Methionine Metabolism in an organism or community that the file does not name
Subsystem of GCF_020709385.1 (pascalaldo/bigg_models_data), a genome-scale metabolic model of an organism or community that the file does not name. It holds 20 reactions and 25 genes.
The model file names no subsystems; reactions are grouped by the subsystem or pathway that their identifiers have in BiGG, VMH, KEGG or MetaCyc, so a group may be only a fragment of its pathway.

- Acetyl-CoA + L-Homoserine → O Acetyl L homoserine + Coenzyme A in the cytosol. Homoserine O trans acetylase (EC 2.3.1.31), encoded by CLOINNGCF_020709385_21075 or CLOINNGCF_020709385_21500.
- O Acetyl L homoserine + Methanethiol → Acetate + H+ + L-Methionine in the cytosol. O acetylhomoserine  thiol  lyase (EC 2.5.1.49), encoded by CLOINNGCF_020709385_21080 and CLOINNGCF_020709385_21690.
- ATP + H2O + L-Methionine → S-Adenosyl-L-methionine + Phosphate + Diphosphate in the cytosol. Methionine adenosyltransferase (EC 2.5.1.6), encoded by CLOINNGCF_020709385_01775 or CLOINNGCF_020709385_10050.
- S-Adenosyl-L-methionine + Cytosine ⇌ 5-Methylcytosine + S-Adenosyl-L-homocysteine + H+ in the cytosol. Cytosine 5 methyltransferase (EC 2.1.1.37), encoded by CLOINNGCF_020709385_10515 or CLOINNGCF_020709385_19050.
- S-Adenosyl-L-homocysteine + H2O → Adenine + S-Ribosyl-L-homocysteine in the cytosol. S-adenosylhomocysteine nucleosidase (EC 3.2.2.9), encoded by CLOINNGCF_020709385_00865 or CLOINNGCF_020709385_11595.
- S-Ribosyl-L-homocysteine → 4,5-dihydroxy-2,3-pentanedione + L-Homocysteine in the cytosol. S-ribosylhomocysteine cleavage enzyme (EC 4.4.1.21), encoded by CLOINNGCF_020709385_15065.
- 4,5-dihydroxy-2,3-pentanedione → (2R,4S)-2-methyl-2,4-dihydroxydihydrofuran-3-one in the cytosol. 4,5-dihydroxy-2,3-pentanedione cyclization (spontaneous), spontaneous (no gene).
- H2O + (2R,4S)-2-methyl-2,4-dihydroxydihydrofuran-3-one → (2R,4S)-2-methyl-2,3,3,4-tetrahydroxytetrahydrofuran in the cytosol. (2R,4S)-2-methyl-2,3,3,4-tetrahydroxytetrahydrofuran synthesis (spontaneous), spontaneous (no gene).
- S-Adenosyl-L-homocysteine + H2O ⇌ Adenosine + L-Homocysteine in the cytosol. Adenosylhomocysteinase (EC 3.3.1.1), encoded by CLOINNGCF_020709385_00865.
- S-Adenosyl-L-methionine + L-Homocysteine → S-Adenosyl-L-homocysteine + H+ + L-Methionine in the cytosol. Homocysteine S-methyltransferase (EC 2.1.1.10), encoded by CLOINNGCF_020709385_06810 or CLOINNGCF_020709385_12915.
- Hydrogen peroxide + L-Methionine → H2O + L-Methionine Sulfoxide in the cytosol. Methionine oxidation (spontaneous), spontaneous (no gene).
- L-Methionine Sulfoxide + Reduced thioredoxin → H2O + L-Methionine + Oxidized thioredoxin in the cytosol. L-methionine-S-oxide reductase (EC 1.8.4.13, 1.8.4.14), encoded by CLOINNGCF_020709385_00110 or CLOINNGCF_020709385_06390 or CLOINNGCF_020709385_16230 or CLOINNGCF_020709385_18810 or (CLOINNGCF_020709385_00110 and CLOINNGCF_020709385_06390) or (CLOINNGCF_020709385_00110 and CLOINNGCF_020709385_16230) or (CLOINNGCF_020709385_00110 and CLOINNGCF_020709385_20405) or (CLOINNGCF_020709385_16230 and CLOINNGCF_020709385_18810) or (CLOINNGCF_020709385_18810 and CLOINNGCF_020709385_20405).
- Hydrogen peroxide + L-Methionine → H2O + L-methionine-R-sulfoxide in the cytosol. Methionine oxidation 2 (spontaneous), spontaneous (no gene).
- L-methionine-R-sulfoxide + Reduced thioredoxin → H2O + L-Methionine + Oxidized thioredoxin in the cytosol. L-methionine-R-sulfoxide reductase (EC 1.8.4.14), encoded by CLOINNGCF_020709385_00110 or CLOINNGCF_020709385_06390 or CLOINNGCF_020709385_16230 or CLOINNGCF_020709385_18810 or (CLOINNGCF_020709385_00110 and CLOINNGCF_020709385_16230) or (CLOINNGCF_020709385_00110 and CLOINNGCF_020709385_20405) or (CLOINNGCF_020709385_16230 and CLOINNGCF_020709385_18810) or (CLOINNGCF_020709385_18810 and CLOINNGCF_020709385_20405).
- 5-Methyltetrahydrofolate + L-Homocysteine → H+ + L-Methionine + 5,6,7,8-Tetrahydrofolate in the cytosol. Methionine synthase (EC 2.1.1.13), encoded by CLOINNGCF_020709385_00355 or CLOINNGCF_020709385_06810 or CLOINNGCF_020709385_06815.
- Hydrogen sulfide + O-Succinyl-L-homoserine ⇌ H+ + L-Homocysteine + Succinate in the cytosol. O-succinylhomoserine lyase (H2S) (EC 2.5.1.-, 2.5.1.48), encoded by CLOINNGCF_020709385_21500.
- O Acetyl L homoserine + Hydrogen sulfide → Acetate + H+ + L-Homocysteine in the cytosol. O acetylhomoserine  thiol  lyase (EC 2.5.1.49), encoded by CLOINNGCF_020709385_21080 or CLOINNGCF_020709385_21500.
- L-Homoserine + Succinyl-CoA → Coenzyme A + O-Succinyl-L-homoserine in the cytosol. Homoserine O-succinyltransferase (EC 2.3.1.46), encoded by CLOINNGCF_020709385_21075.
- L-Cysteine + O-Succinyl-L-homoserine → L-Cystathionine + H+ + Succinate in the cytosol. O-succinylhomoserine lyase (L-cysteine) (EC 2.5.1.48), encoded by CLOINNGCF_020709385_21080 or CLOINNGCF_020709385_21500.
- L-Cystathionine + H2O → L-Homocysteine + Ammonium + Pyruvate in the cytosol. Cystathionine b-lyase (EC 4.4.1.8), encoded by CLOINNGCF_020709385_00150 or CLOINNGCF_020709385_09375 or CLOINNGCF_020709385_10005 or CLOINNGCF_020709385_12060 or CLOINNGCF_020709385_12970.